Path2Models BMID000000141369: Xylene degradation
Organism: Clostridium perfringens (strain SM101 / Type A)
3 reactions and 2 genes.
The model assigns no subsystems; reactions are grouped by the KEGG pathway of their KEGG reaction, so a group may be only a fragment of its pathway. Arrows are two-way because the pipeline did not curate directions.

1. acetaldehyde:NAD+ oxidoreductase (CoA-acetylating) (MNXR353_i), EC 1.2.1.10
   H(+) + NADH(2-) + acetyl-CoA(4-) <=> CoA + acetaldehyde + NAD(+)  (intracellular)
   Genes: CPR_2540 or MetaCyc_GI76_2557_MONOMER

2. R05297 (MNXR55808_i), EC 4.2.1.132, 4.2.1.80
   2-Hydroxy-cis-hex-2,4-dienoate + H2O <=> 4-hydroxy-2-oxohexanoate  (intracellular)

3. R05298 (MNXR2998_i), EC 4.1.3.-, 4.1.3.39
   pyruvate + propanal <=> 4-hydroxy-2-oxohexanoate  (intracellular)